SRR9205925.asm1 (Gibbons-Lab/2021_microbiome_course_data): Aromatic Compounds Degradation, B Ketoadipate pathway
Organism: an organism or community that the file does not name
5 reactions.
The model file names no subsystems; reactions are grouped by the subsystem or pathway that their identifiers have in BiGG, VMH, KEGG or MetaCyc, so a group may be only a fragment of its pathway.

1. Dehydroshikimate dehydratase, EC 4.2.1.118
   3-Dehydroshikimate -> 3,4-Dihydroxybenzoate + H2O  (cytosol)

2. Protocatechuate 3 4 dioxygenase, EC 1.13.11.3
   3,4-Dihydroxybenzoate + O2 -> Cis,cis-Butadiene-1,2,4-tricarboxylate + 2 H+  (cytosol)

3. 3 carboxy cis cis muconate cycloisomerase, EC 5.5.1.2
   Cis,cis-Butadiene-1,2,4-tricarboxylate + H+ -> 4-Carboxymuconolactone  (cytosol)

4. 3-oxoadipate enol-lactone hydrolase, EC 3.1.1.24
   5-Oxo-4,5-dihydrofuran-2-acetate + H2O -> 3-Oxoadipate + H+  (cytosol)

5. 3-oxoadipate CoA-transferase, EC 2.8.3.6
   3-Oxoadipate + Succinyl-CoA -> 3-Oxoadipyl-CoA + Succinate  (cytosol)